One subsystem of EMBL GEMs Prevotella nanceiensis DSM 19126 JCM 15639, a genome-scale metabolic model of Prevotella nanceiensis DSM 19126 JCM 15639: 8 reactions and 7 genes.
The model file names no subsystems; reactions are grouped by the subsystem or pathway that their identifiers have in BiGG, VMH, KEGG or MetaCyc, so a group may be only a fragment of its pathway.

1. Alanine racemase, EC 5.1.1.1
   L-Alanine ⇌ D-Alanine  (cytosol)
   Genes: A3GM_RS0102480

2. L-alanine transaminase, EC 2.6.1.2
   2-Oxoglutarate + L-Alanine ⇌ L-Glutamate + Pyruvate  (cytosol)
   Genes: A3GM_RS0100295

3. Aspartate transaminase, EC 2.6.1.1
   2-Oxoglutarate + L-Aspartate ⇌ L-Glutamate + Oxaloacetate  (cytosol)
   Genes: A3GM_RS0108095 or A3GM_RS0100295

4. L-asparaginase, EC 3.5.1.38
   L-Asparagine + H2O → L-Aspartate + Ammonium  (periplasm)
   Genes: WP_018361424.1

5. L-asparaginase, EC 3.5.1.38
   L-Asparagine + H2O → L-Aspartate + Ammonium  (cytosol)
   Genes: WP_018361424.1

6. Asparagine synthase (glutamine-hydrolysing), EC 6.3.5.4
   L-Aspartate + ATP + L-Glutamine + H2O → AMP + L-Asparagine + L-Glutamate + H+ + Diphosphate  (cytosol)
   Genes: A3GM_RS0100530

7. Asparagine synthetase, EC 6.3.1.1
   L-Aspartate + ATP + Ammonium → AMP + L-Asparagine + H+ + Diphosphate  (cytosol)
   Genes: asnA

8. L-aspartase, EC 4.3.1.1
   L-Aspartate → Fumarate + Ammonium  (cytosol)
   Genes: A3GM_RS0110325

Subsystem: Alanine and Aspartate Metabolism